A KEGG organism pathway
Organism: Listeria seeligeri (Prokaryotes > Bacteria > Bacilli > Listeria) (part 6 of 6)
Genes are placed on KEGG's reference pathway by orthology. The organism may not use every step.

## Further reactions
D-Tagatose 6-phosphate <=> D-Tagatose 1,6-bisphosphate. UTP + D-Tagatose 6-phosphate <=> UDP + D-Tagatose 1,6-bisphosphate (R03238, EC 2.7.1.11). Catalysed by 6-phosphofructokinase 1: pfk.
D-Tagatose 6-phosphate <=> D-Tagatose 1,6-bisphosphate. ITP + D-Tagatose 6-phosphate <=> IDP + D-Tagatose 1,6-bisphosphate (R03239, EC 2.7.1.11). Catalysed by 6-phosphofructokinase 1: pfk.
myo-Inositol 4-phosphate <=> myo-Inositol. myo-Inositol 4-phosphate + H2O <=> myo-Inositol + Orthophosphate (R01186, EC 3.1.3.25). Catalysed by myo-inositol-1(or 4)-monophosphatase: lse_0956.
Glycerone <=> Glycerone phosphate. Phosphoenolpyruvate + Glycerone <=> Pyruvate + Glycerone phosphate (R01012, EC 2.7.1.121). Catalysed by phosphoenolpyruvate---glycerone phosphotransferase subunit DhaK: lse_0298, lse_2600; phosphoenolpyruvate---glycerone phosphotransferase subunit DhaL: lse_0297, lse_2601; phosphoenolpyruvate---glycerone phosphotransferase subunit DhaM: lse_0301, lse_2602.
Glycerone <=> Glycerol. Glycerol + NAD+ <=> Glycerone + NADH + H+ (R01034, EC 1.1.1.6). Catalysed by glycerol dehydrogenase: lse_0294.
Putrescine <=> N-Acetylputrescine. Acetyl-CoA + Putrescine <=> CoA + N-Acetylputrescine (R01154, EC 2.3.1.57). Catalysed by diamine N-acetyltransferase: speG (lse_0009), lse_2304.
3,4-Dihydroxymandelaldehyde <=> 3,4-Dihydroxyphenylethyleneglycol. 3,4-Dihydroxyphenylethyleneglycol + NAD+ <=> 3,4-Dihydroxymandelaldehyde + NADH + H+ (R04880, EC 1.1.1.1). Catalysed by acetaldehyde dehydrogenase / alcohol dehydrogenase: lse_1555.
Creatinine <=> Creatine. Creatinine + H2O <=> Creatine (R01884, EC 3.5.2.10). Catalysed by creatinine amidohydrolase: lse_2551.
3'-Phosphoadenylyl sulfate <=> Adenylyl sulfate. 3'-Phosphoadenylyl sulfate + H2O <=> Adenylyl sulfate + Orthophosphate (R00508, EC 3.1.3.7). Catalysed by bifunctional oligoribonuclease and PAP phosphatase NrnA: lse_1490.
Galactitol <=> Galactitol 1-phosphate. Galactitol + Protein N(pi)-phospho-L-histidine <=> Galactitol 1-phosphate + Protein histidine (R05570, EC 2.7.1.200). Catalysed by galactitol PTS system EIIA component: lse_2088, lse_2571; galactitol PTS system EIIB component: lse_2087, lse_2570; galactitol PTS system EIIC component: lse_2086, gatC3 (lse_2569).
sn-Glycerol 3-phosphate <=> Glycerone phosphate. sn-Glycerol 3-phosphate + NAD+ <=> Glycerone phosphate + NADH + H+ (R00842, EC 1.1.1.94). Catalysed by glycerol-3-phosphate dehydrogenase (NAD(P)+): gpsA (lse_1922).
sn-Glycerol 3-phosphate <=> Glycerone phosphate. sn-Glycerol 3-phosphate + NADP+ <=> Glycerone phosphate + NADPH + H+ (R00844, EC 1.1.1.94). Catalysed by glycerol-3-phosphate dehydrogenase (NAD(P)+): gpsA.
sn-Glycerol 3-phosphate <=> Glycerol. ATP + Glycerol <=> ADP + sn-Glycerol 3-phosphate (R00847, EC 2.7.1.30). Catalysed by glycerol kinase: glpK (lse_1453).
sn-Glycerol 3-phosphate <=> Glycerone phosphate. sn-Glycerol 3-phosphate + FAD <=> Glycerone phosphate + FADH2 (R00848, EC 1.1.5.3). Catalysed by glycerol-3-phosphate dehydrogenase: glpD (lse_1210).
sn-Glycerol 3-phosphate <=> 1-Acyl-sn-glycerol 3-phosphate. Acyl phosphate + sn-Glycerol 3-phosphate <=> 1-Acyl-sn-glycerol 3-phosphate + Orthophosphate (R12241, EC 2.3.1.275). Catalysed by acyl phosphate:glycerol-3-phosphate acyltransferase: lse_1203.
1,2-Diacyl-sn-glycerol <=> Phosphatidate. ATP + 1,2-Diacyl-sn-glycerol <=> ADP + Phosphatidate (R02240, EC 2.7.1.107). Catalysed by diacylglycerol kinase (ATP): lse_1725.
Diglucosyldiacylglycerol <=> Glycerophosphoglycoglycerolipid. Phosphatidylglycerol + Diglucosyldiacylglycerol <=> 1,2-Diacyl-sn-glycerol + Glycerophosphoglycoglycerolipid (R05081, EC 2.7.8.20). Catalysed by lipoteichoic acid synthase: lse_0825.
1,2-Diacyl-sn-glycerol <=> 1,2-Diacyl-3-alpha-D-glucosyl-sn-glycerol. UDP-glucose + 1,2-Diacyl-sn-glycerol <=> UDP + 1,2-Diacyl-3-alpha-D-glucosyl-sn-glycerol (R10850, EC 2.4.1.337). Catalysed by 1,2-diacylglycerol 3-alpha-glucosyltransferase: lse_2461.
alpha-Kojibiosyldiacylglycerol <=> Glycerophosphoglycoglycerolipid. Phosphatidylglycerol + alpha-Kojibiosyldiacylglycerol <=> 1,2-Diacyl-sn-glycerol + Glycerophosphoglycoglycerolipid (R10849, EC 2.7.8.20). Catalysed by lipoteichoic acid synthase: lse_0825.
N-Acetyl-D-glucosamine 6-phosphate <=> D-Glucosamine 6-phosphate. N-Acetyl-D-glucosamine 6-phosphate + H2O <=> D-Glucosamine 6-phosphate + Acetate (R02059, EC 3.5.1.25). Catalysed by N-acetylglucosamine-6-phosphate deacetylase: nagA (lse_0858).
N-Acetyl-D-glucosamine 6-phosphate <=> N-Acetyl-D-mannosamine 6-phosphate (R02087, EC 5.1.3.9). Catalysed by N-acylglucosamine-6-phosphate 2-epimerase: lse_2692.
N-Acetyl-D-glucosamine 6-phosphate <=> N-Acetylmuramic acid 6-phosphate. (R)-Lactate + N-Acetyl-D-glucosamine 6-phosphate <=> N-Acetylmuramic acid 6-phosphate + H2O (R08555, EC 4.2.1.126). Catalysed by N-acetylmuramic acid 6-phosphate etherase: lse_1580.
Taurocholate <=> Cholic acid. Taurocholate + H2O <=> Cholic acid + Taurine (R02797, EC 3.5.1.24). Catalysed by choloylglycine hydrolase: bsh (lse_2056).
Glycocholate <=> Cholic acid. Glycocholate + H2O <=> Cholic acid + Glycine (R05835, EC 3.5.1.24). Catalysed by choloylglycine hydrolase: bsh.
Ethanolamine <=> Acetaldehyde. Ethanolamine <=> Acetaldehyde + Ammonia (R00749, EC 4.3.1.7). Catalysed by ethanolamine ammonia-lyase large subunit: eutB (lse_1054); ethanolamine ammonia-lyase small subunit: eutC (lse_1055); ethanolamine utilization protein EutA: eutA (lse_1053).
CDP-diacylglycerol <=> Phosphatidylglycerophosphate. CDP-diacylglycerol + sn-Glycerol 3-phosphate <=> CMP + Phosphatidylglycerophosphate (R01801, EC 2.7.8.5). Catalysed by CDP-diacylglycerol---glycerol-3-phosphate 3-phosphatidyltransferase: pgsA (lse_1313).
Phosphatidylglycerophosphate <=> Phosphatidylglycerol. Phosphatidylglycerophosphate + H2O <=> Phosphatidylglycerol + Orthophosphate (R02029, EC 3.1.3.27). Catalysed by phosphatidylglycerophosphatase: lse_1407.
Cardiolipin <=> Phosphatidylglycerol. 2 Phosphatidylglycerol <=> Cardiolipin + Glycerol (R07390, EC 2.7.8.-). Catalysed by cardiolipin synthase A/B: cls (lse_0008), cls-2 (lse_2403).
D-Glucose 6-phosphate <=> D-Glucose. ATP + D-Glucose <=> ADP + D-Glucose 6-phosphate (R00299, EC 2.7.1.2). Catalysed by glucokinase: glk.
D-Glucose 6-phosphate <=> D-Fructose 6-phosphate (R00771, EC 5.3.1.9). Catalysed by glucose-6-phosphate isomerase: lse_2273.
D-Glucose 6-phosphate <=> 1D-myo-Inositol 3-phosphate (R07324, EC 5.5.1.4). Catalysed by myo-inositol-1-phosphate synthase: lse_1136.
D-Ornithine <=> 5-Amino-2-oxopentanoic acid. D-Ornithine + 2-Oxo acid <=> 5-Amino-2-oxopentanoic acid + D-Amino acid (R02459, EC 2.6.1.21). Catalysed by D-alanine transaminase: daaA.
Glutathione disulfide <=> Glutathione. 2 Glutathione + NADP+ <=> Glutathione disulfide + NADPH + H+ (R00115, EC 1.8.1.7). Catalysed by glutathione reductase (NADPH): gor (lse_0808), lse_1352.
Glutathione disulfide <=> Glutathione. Hydrogen peroxide + 2 Glutathione <=> Glutathione disulfide + 2 H2O (R00274, EC 1.11.1.9). Catalysed by glutathione peroxidase: bsaA (lse_0884).
L-Fuculose 1-phosphate <=> Glycerone phosphate. L-Fuculose 1-phosphate <=> Glycerone phosphate + (S)-Lactaldehyde (R02262, EC 4.1.2.17). Catalysed by L-fuculose-phosphate aldolase: lse_2084.
L-Asparagine <=> L-Aspartate. L-Asparagine + H2O <=> L-Aspartate + Ammonia (R00485, EC 3.5.1.1). Catalysed by L-asparaginase: ansA (lse_1927).
L-Asparagine <=> L-Aspartate. ATP + L-Aspartate + L-Glutamine + H2O <=> AMP + Diphosphate + L-Asparagine + L-Glutamate (R00578, EC 6.3.5.4). Catalysed by asparagine synthase (glutamine-hydrolysing): asnB (lse_1585).
ITP <=> IMP. ITP + H2O <=> IMP + Diphosphate (R00720, EC 3.6.1.66). Catalysed by XTP/dITP diphosphohydrolase: lse_1121.
ITP <=> IDP. ATP + IDP <=> ADP + ITP (R00722, EC 2.7.4.6). Catalysed by nucleoside-diphosphate kinase: ndk.
Ethanol <=> Acetaldehyde. Ethanol + NAD+ <=> Acetaldehyde + NADH + H+ (R00754, EC 1.1.1.1). Catalysed by acetaldehyde dehydrogenase / alcohol dehydrogenase: lse_1555.
Maltose 6'-phosphate <=> D-Glucose 6-phosphate. H2O + Maltose 6'-phosphate <=> D-Glucose + D-Glucose 6-phosphate (R00838, EC 3.2.1.122). Catalysed by maltose-6'-phosphate glucosidase: malH.
D-Sorbitol <=> D-Fructose. D-Sorbitol + NAD+ <=> D-Fructose + NADH + H+ (R00875, EC 1.1.1.14). Catalysed by L-iditol 2-dehydrogenase: lse_2567, lse_2568.
ADP-ribose <=> D-Ribose 5-phosphate. ADP-ribose + H2O <=> AMP + D-Ribose 5-phosphate (R01054, EC 3.6.1.13, 3.6.1.-). Catalysed by ADP-ribose diphosphatase: lse_1952.
Butanal <=> Butanoyl-CoA. Butanal + CoA + NAD+ <=> Butanoyl-CoA + NADH + H+ (R01172, EC 1.2.1.10). Catalysed by acetaldehyde dehydrogenase (acetylating): eutE; acetaldehyde dehydrogenase / alcohol dehydrogenase: lse_1555.
Butanoylphosphate <=> Butanoyl-CoA. Butanoyl-CoA + Orthophosphate <=> CoA + Butanoylphosphate (R01174, EC 2.3.1.19). Catalysed by phosphate butyryltransferase: lse_1285.
O-Acetyl-L-homoserine <=> L-Homocysteine. O-Acetyl-L-homoserine + Hydrogen sulfide <=> L-Homocysteine + Acetate (R01287, EC 2.5.1.49). Catalysed by O-acetylhomoserine (thiol)-lyase: lse_0505.
2-Oxosuccinamate <=> Oxaloacetate. 2-Oxosuccinamate + H2O <=> Oxaloacetate + Ammonia (R00348, EC 3.5.1.3). Catalysed by omega-amidase: lse_0265, lse_1719.
Acyl-[acyl-carrier protein] <=> trans-2,3-Dehydroacyl-[acyl-carrier protein]. Acyl-[acyl-carrier protein] + NADP+ <=> trans-2,3-Dehydroacyl-[acyl-carrier protein] + NADPH + H+ (R01404, EC 1.3.1.10, 1.3.1.104). Catalysed by enoyl-[acyl-carrier protein] reductase I: fabI; enoyl-[acyl-carrier protein] reductase III: lse_1656.
D-Xylose <=> D-Xylulose (R01432, EC 5.3.1.5). Catalysed by xylose isomerase: xylA.
Cob(I)alamin <=> Cobamide coenzyme. ATP + Cob(I)alamin <=> Triphosphate + Cobamide coenzyme (R01492, EC 2.5.1.154, 2.5.1.17). Catalysed by cob(I)alamin adenosyltransferase: lse_1088; ethanolamine utilization cobalamin adenosyltransferase: eutT (lse_1060).
Deoxycytidine <=> dCMP. dCMP + H2O <=> Deoxycytidine + Orthophosphate (R01664, EC 3.1.3.5). Catalysed by 5'-nucleotidase: lse_0124; 5'/3'-nucleotidase: lse_1143.
Butanoylphosphate <=> Butanoic acid. ATP + Butanoic acid <=> ADP + Butanoylphosphate (R01688, EC 2.7.2.7). Catalysed by butyrate kinase: lse_1286.
(R)-S-Lactoylglutathione <=> (R)-Lactate. (R)-S-Lactoylglutathione + H2O <=> Glutathione + (R)-Lactate (R01736, EC 3.1.2.6). Catalysed by hydroxyacylglutathione hydrolase: lse_1683, lse_1684, lse_2152.
O-Acetyl-L-homoserine <=> L-Homoserine. Acetyl-CoA + L-Homoserine <=> CoA + O-Acetyl-L-homoserine (R01776, EC 2.3.1.31). Catalysed by homoserine O-acetyltransferase/O-succinyltransferase: metX.
O-Acetyl-L-homoserine <=> L-Homocysteine. O-Acetyl-L-homoserine + Thiosulfate + Thioredoxin + H+ <=> L-Homocysteine + Sulfite + Thioredoxin disulfide + Acetate (R02026). Catalysed by cystathionine gamma-synthase: lse_1648; O-acetylhomoserine (thiol)-lyase: lse_0505.
(S)-Lactaldehyde <=> Methylglyoxal. (S)-Lactaldehyde + NADP+ <=> Methylglyoxal + NADPH + H+ (R02260, EC 1.1.1.283). Catalysed by methylglyoxal/glyoxal reductase: lse_0721.
Nicotinamide-beta-riboside <=> Nicotinamide. Nicotinamide-beta-riboside + Orthophosphate <=> Nicotinamide + alpha-D-Ribose 1-phosphate (R02294, EC 2.4.2.1). Catalysed by purine-nucleoside phosphorylase: lse_1940; purine-nucleoside phosphorylase: deoD.
Nicotinamide-beta-riboside <=> Nicotinamide D-ribonucleotide. Nicotinamide D-ribonucleotide + H2O <=> Nicotinamide-beta-riboside + Orthophosphate (R02323, EC 3.1.3.5). Catalysed by 5'-nucleotidase: lse_0124; 5'/3'-nucleotidase: lse_1143.
Nicotinamide D-ribonucleotide <=> NAD+. ATP + Nicotinamide D-ribonucleotide <=> Diphosphate + NAD+ (R00137, EC 2.7.7.18). Catalysed by nicotinate-nucleotide adenylyltransferase: nadD.
Propane-1,2-diol <=> Propanal. Propane-1,2-diol <=> Propanal + H2O (R02376, EC 4.2.1.28). Catalysed by propanediol dehydratase large subunit: pduC (lse_1031); propanediol dehydratase medium subunit: pduD (lse_1032); propanediol dehydratase small subunit: pduE (lse_1033).
Propane-1-ol <=> Propanal. Propane-1-ol + NAD+ <=> Propanal + NADH + H+ (R02377, EC 1.1.1.202). Catalysed by 1-propanol dehydrogenase: pduQ (lse_1044).
Deoxycytidine <=> Deoxyuridine. Deoxycytidine + H2O <=> Deoxyuridine + Ammonia (R02485, EC 3.5.4.5). Catalysed by cytidine deaminase: cdd.
Deoxyuridine <=> dUMP. ATP + Deoxyuridine <=> ADP + dUMP (R02099, EC 2.7.1.21). Catalysed by thymidine kinase: lse_2445.
Deoxyuridine <=> dUMP. dUMP + H2O <=> Deoxyuridine + Orthophosphate (R02102, EC 3.1.3.5). Catalysed by 5'-nucleotidase: lse_0124; 5'/3'-nucleotidase: lse_1143.
Deoxyuridine <=> Uracil. Deoxyuridine + Orthophosphate <=> Uracil + 2-Deoxy-D-ribose 1-phosphate (R02484, EC 2.4.2.2, 2.4.2.1). Catalysed by pyrimidine-nucleoside phosphorylase: pdp; purine-nucleoside phosphorylase: lse_1940; purine-nucleoside phosphorylase: deoD.
(R)-S-Lactoylglutathione <=> Methylglyoxal. (R)-S-Lactoylglutathione <=> Glutathione + Methylglyoxal (R02530, EC 4.4.1.5). Catalysed by lactoylglutathione lyase: lse_0364, lse_1851, lse_2153.
beta-D-Fructose 6-phosphate <=> alpha-D-Glucose 6-phosphate. alpha-D-Glucose 6-phosphate <=> beta-D-Fructose 6-phosphate (R02740, EC 5.3.1.9). Catalysed by glucose-6-phosphate isomerase: lse_2273.
2-Deoxy-D-ribose 1-phosphate <=> 2-Deoxy-D-ribose 5-phosphate (R02749, EC 5.4.2.7). Catalysed by phosphopentomutase: deoB.
2-Deoxy-D-ribose 5-phosphate <=> D-Glyceraldehyde 3-phosphate. 2-Deoxy-D-ribose 5-phosphate <=> D-Glyceraldehyde 3-phosphate + Acetaldehyde (R01066, EC 4.1.2.4). Catalysed by deoxyribose-phosphate aldolase: deoC (lse_1977).
3-Oxoacyl-[acyl-carrier protein] <=> (3R)-3-Hydroxyacyl-[acyl-carrier protein]. (3R)-3-Hydroxyacyl-[acyl-carrier protein] + NADP+ <=> 3-Oxoacyl-[acyl-carrier protein] + NADPH + H+ (R02767, EC 1.1.1.100). Catalysed by 3-oxoacyl-[acyl-carrier protein] reductase: lse_1311, fabG.
(3R)-3-Hydroxyacyl-[acyl-carrier protein] <=> trans-2,3-Dehydroacyl-[acyl-carrier protein]. (3R)-3-Hydroxyacyl-[acyl-carrier protein] <=> trans-2,3-Dehydroacyl-[acyl-carrier protein] + H2O (R10208, EC 4.2.1.59). Catalysed by 3-hydroxyacyl-[acyl-carrier-protein] dehydratase: fabZ.
UDP-N-acetylmuramoyl-L-alanine <=> UDP-N-acetylmuramoyl-L-alanyl-D-glutamate. ATP + UDP-N-acetylmuramoyl-L-alanine + D-Glutamate <=> ADP + Orthophosphate + UDP-N-acetylmuramoyl-L-alanyl-D-glutamate (R02783, EC 6.3.2.9). Catalysed by UDP-N-acetylmuramoylalanine--D-glutamate ligase: murD (lse_2016).
UDP-N-acetylmuramoyl-L-alanyl-gamma-D-glutamyl-L-lysine <=> UDPMurNAc(oyl-L-Ala-D-gamma-Glu-L-Lys-D-Ala-D-Ala). ATP + UDP-N-acetylmuramoyl-L-alanyl-gamma-D-glutamyl-L-lysine + D-Alanyl-D-alanine <=> ADP + Orthophosphate + UDPMurNAc(oyl-L-Ala-D-gamma-Glu-L-Lys-D-Ala-D-Ala) (R04573, EC 6.3.2.10). Catalysed by UDP-N-acetylmuramoyl-tripeptide--D-alanyl-D-alanine ligase: murF.
UDPMurNAc(oyl-L-Ala-D-gamma-Glu-L-Lys-D-Ala-D-Ala) <=> MurAc(oyl-L-Ala-D-gamma-Glu-L-Lys-D-Ala-D-Ala)-diphospho-undecaprenol. UDPMurNAc(oyl-L-Ala-D-gamma-Glu-L-Lys-D-Ala-D-Ala) + di-trans,poly-cis-Undecaprenyl phosphate <=> UMP + MurAc(oyl-L-Ala-D-gamma-Glu-L-Lys-D-Ala-D-Ala)-diphospho-undecaprenol (R05629, EC 2.7.8.13). Catalysed by phospho-N-acetylmuramoyl-pentapeptide-transferase: mraY.
MurAc(oyl-L-Ala-D-gamma-Glu-L-Lys-D-Ala-D-Ala)-diphospho-undecaprenol <=> Undecaprenyl-diphospho-N-acetylmuramoyl-(N-acetylglucosamine)-L-alanyl-gamma-D-glutamyl-L-lysyl-D-alanyl-D-alanine. MurAc(oyl-L-Ala-D-gamma-Glu-L-Lys-D-Ala-D-Ala)-diphospho-undecaprenol + UDP-N-acetyl-alpha-D-glucosamine <=> Undecaprenyl-diphospho-N-acetylmuramoyl-(N-acetylglucosamine)-L-alanyl-gamma-D-glutamyl-L-lysyl-D-alanyl-D-alanine + UDP (R05662, EC 2.4.1.227). Catalysed by UDP-N-acetylglucosamine--N-acetylmuramyl-(pentapeptide) pyrophosphoryl-undecaprenol N-acetylglucosamine transferase: murG.
XTP <=> Xanthosine 5'-phosphate. XTP + H2O <=> Xanthosine 5'-phosphate + Diphosphate (R02720, EC 3.6.1.66). Catalysed by XTP/dITP diphosphohydrolase: lse_1121.
Pantetheine <=> Pantetheine 4'-phosphate. ATP + Pantetheine <=> ADP + Pantetheine 4'-phosphate (R02971, EC 2.7.1.33). Catalysed by type I pantothenate kinase: coaA; type III pantothenate kinase: lse_0207.
3-Mercaptolactate <=> Mercaptopyruvate. 3-Mercaptolactate + NAD+ <=> Mercaptopyruvate + NADH + H+ (R03104, EC 1.1.1.27). Catalysed by L-lactate dehydrogenase: ldh-1, ldh-2, lse_1635.
UDP-N-acetylmuramoyl-L-alanine <=> UDP-N-acetylmuramate. ATP + UDP-N-acetylmuramate + L-Alanine <=> ADP + Orthophosphate + UDP-N-acetylmuramoyl-L-alanine (R03193, EC 6.3.2.8). Catalysed by UDP-N-acetylmuramate--alanine ligase: murC (lse_1520).
O-Acetyl-L-homoserine <=> L-Cystathionine. O-Acetyl-L-homoserine + L-Cysteine <=> L-Cystathionine + Acetate (R03217, EC 2.5.1.48). Catalysed by cystathionine gamma-synthase: lse_1648.
2-Carboxy-2,5-dihydro-5-oxofuran-2-acetate <=> 2-Oxo-2,3-dihydrofuran-5-acetate. 2-Carboxy-2,5-dihydro-5-oxofuran-2-acetate <=> 2-Oxo-2,3-dihydrofuran-5-acetate + CO2 (R03470, EC 4.1.1.44). Catalysed by 4-carboxymuconolactone decarboxylase: lse_1757, lse_2451.
2',3'-Cyclic AMP <=> 3'-AMP. 2',3'-Cyclic AMP + H2O <=> 3'-AMP (R03537, EC 3.1.4.16). Catalysed by 2',3'-cyclic-nucleotide 2'-phosphodiesterase: lse_1318.
3'-AMP <=> Adenosine. 3'-AMP + H2O <=> Adenosine + Orthophosphate (R01562, EC 3.1.3.6). Catalysed by 5'/3'-nucleotidase: lse_1143.
2',3'-Cyclic UMP <=> 3'-UMP. 2',3'-Cyclic UMP + H2O <=> 3'-UMP (R03538, EC 3.1.4.16). Catalysed by 2',3'-cyclic-nucleotide 2'-phosphodiesterase: lse_1318.
3'-UMP <=> Uridine. 3'-UMP + H2O <=> Uridine + Orthophosphate (R01877, EC 3.1.3.6). Catalysed by 5'/3'-nucleotidase: lse_1143.
Carbamate <=> Carbamoyl phosphate. ATP + Carbamate <=> ADP + Carbamoyl phosphate (R01395, EC 6.3.5.5). Catalysed by carbamoyl-phosphate synthase large subunit: carB; carbamoyl-phosphate synthase small subunit: carA.
D-Allose 6-phosphate <=> D-Allulose 6-phosphate (R09030, EC 5.3.1.6). Catalysed by ribose 5-phosphate isomerase B: rpiB1, rpiB3, rpi.
L-Selenocysteine <=> L-Alanine + Hydrogen selenide. L-Selenocysteine + Reduced acceptor <=> Hydrogen selenide + L-Alanine + Acceptor (R03599, EC 4.4.1.16). Catalysed by cysteine desulfurase / selenocysteine lyase: lse_2313.
Phylloquinone <=> Phylloquinol. Phylloquinone + NADH + H+ <=> Phylloquinol + NAD+ (R03816, EC 1.6.5.2). Catalysed by NAD(P)H dehydrogenase (quinone): lse_1004.
Glutaminyl-tRNA <=> L-Glutamyl-tRNA(Gln). Glutaminyl-tRNA + L-Glutamate + Orthophosphate + ADP <=> L-Glutamyl-tRNA(Gln) + L-Glutamine + ATP + H2O (R03905, EC 6.3.5.7). Catalysed by aspartyl-tRNA(Asn)/glutamyl-tRNA(Gln) amidotransferase subunit A: gatA (lse_1727); aspartyl-tRNA(Asn)/glutamyl-tRNA(Gln) amidotransferase subunit B: gatB (lse_1726); aspartyl-tRNA(Asn)/glutamyl-tRNA(Gln) amidotransferase subunit C: gatC1 (lse_1728).
L-Glutamyl-tRNA(Gln) <=> L-Glutamate. ATP + L-Glutamate + tRNA(Gln) <=> AMP + Diphosphate + L-Glutamyl-tRNA(Gln) (R03651, EC 6.1.1.24). Catalysed by nondiscriminating glutamyl-tRNA synthetase: gltX.
2',3'-Cyclic CMP <=> 3'-CMP. 2',3'-Cyclic CMP + H2O <=> 3'-CMP (R03929, EC 3.1.4.16). Catalysed by 2',3'-cyclic-nucleotide 2'-phosphodiesterase: lse_1318.
3'-CMP <=> Cytidine. 3'-CMP + H2O <=> Cytidine + Orthophosphate (R02370, EC 3.1.3.6). Catalysed by 5'/3'-nucleotidase: lse_1143.
O-1-Alk-1-enyl-2-acyl-sn-glycero-3-phosphoethanolamine <=> 1-Alkenyl-2-acylglycerol. O-1-Alk-1-enyl-2-acyl-sn-glycero-3-phosphoethanolamine + H2O <=> 1-Alkenyl-2-acylglycerol + Ethanolamine phosphate (R07381, EC 3.1.4.3). Catalysed by phospholipase C: plcB.
L-Selenocysteine <=> L-Selenocystathionine. O-Phosphorylhomoserine + L-Selenocysteine <=> L-Selenocystathionine + Orthophosphate (R04944, EC 2.5.1.48). Catalysed by cystathionine gamma-synthase: lse_1648.
L-Selenocystathionine <=> Selenohomocysteine. L-Selenocystathionine + H2O <=> Selenohomocysteine + Ammonia + Pyruvate (R04941, EC 4.4.1.13). Catalysed by cysteine-S-conjugate beta-lyase: lse_1647; cysteine-S-conjugate beta-lyase: lse_2276.
Selenohomocysteine <=> L-Selenomethionine. Selenohomocysteine + 5-Methyltetrahydropteroyltri-L-glutamate <=> L-Selenomethionine + Tetrahydropteroyltri-L-glutamate (R09365, EC 2.1.1.13, 2.1.1.14). Catalysed by 5-methyltetrahydropteroyltriglutamate--homocysteine methyltransferase: metE; methionine synthase / methylenetetrahydrofolate reductase (NADH): lse_1646.
L-Selenomethionine <=> Selenomethionyl-tRNA(Met). ATP + L-Selenomethionine + tRNA(Met) <=> AMP + Diphosphate + Selenomethionyl-tRNA(Met) (R04773, EC 6.1.1.10). Catalysed by methionyl-tRNA synthetase: metS (lse_0154).
L-Selenocysteine <=> L-Selenocystathionine. O-Succinyl-L-homoserine + L-Selenocysteine <=> L-Selenocystathionine + Succinate (R04946, EC 2.5.1.48). Catalysed by cystathionine gamma-synthase: lse_1648.
2',3'-Cyclic GMP <=> Guanosine 3'-phosphate. 2',3'-Cyclic GMP + H2O <=> Guanosine 3'-phosphate (R05135, EC 3.1.4.16). Catalysed by 2',3'-cyclic-nucleotide 2'-phosphodiesterase: lse_1318.
Guanosine 3'-phosphate <=> Guanosine. Guanosine 3'-phosphate + H2O <=> Guanosine + Orthophosphate (R02148, EC 3.1.3.6). Catalysed by 5'/3'-nucleotidase: lse_1143.
trans-3-Chloroallyl aldehyde <=> trans-3-Chloro-2-propene-1-ol. trans-3-Chloro-2-propene-1-ol + NAD+ <=> trans-3-Chloroallyl aldehyde + NADH + H+ (R05233, EC 1.1.1.1). Catalysed by acetaldehyde dehydrogenase / alcohol dehydrogenase: lse_1555.
cis-3-Chloroallyl aldehyde <=> cis-3-Chloro-2-propene-1-ol. cis-3-Chloro-2-propene-1-ol + NAD+ <=> cis-3-Chloroallyl aldehyde + NADH + H+ (R05234, EC 1.1.1.1). Catalysed by acetaldehyde dehydrogenase / alcohol dehydrogenase: lse_1555.
4-Chlorocatechol <=> 5-Chloro-2-hydroxymuconic semialdehyde. 4-Chlorocatechol + Oxygen <=> 5-Chloro-2-hydroxymuconic semialdehyde (R05406, EC 1.13.11.2). Catalysed by catechol 2,3-dioxygenase: lse_0562.
Cobalt-precorrin 3 <=> Cobalt-precorrin 4. Cobalt-precorrin 3 + S-Adenosyl-L-methionine <=> Cobalt-precorrin 4 + S-Adenosyl-L-homocysteine (R05809, EC 2.1.1.131). Catalysed by precorrin-3B C17-methyltransferase / cobalt-factor III methyltransferase: cbiH.
(R)-Lipoate <=> Lipoyl-AMP. ATP + (R)-Lipoate <=> Diphosphate + Lipoyl-AMP (R07770, EC 6.3.1.20). Catalysed by lipoate---protein ligase: lse_0660, lse_0829.
Linamarin <=> Acetone cyanohydrin. Linamarin + H2O <=> Acetone cyanohydrin + beta-D-Glucose (R10040, EC 3.2.1.21). Catalysed by beta-glucosidase: lse_1012, lse_1529, lse_1700; beta-glucosidase: lse_0321.
(S)-2-Aminobutanoate <=> 2-Oxobutanoate. (S)-2-Aminobutanoate + 2-Oxoglutarate <=> 2-Oxobutanoate + L-Glutamate (R10991, EC 2.6.1.42). Catalysed by branched-chain amino acid aminotransferase: ilvE.
(S)-2-Aminobutanoate <=> gamma-L-Glutamyl-L-2-aminobutyrate. ATP + L-Glutamate + (S)-2-Aminobutanoate <=> ADP + Orthophosphate + gamma-L-Glutamyl-L-2-aminobutyrate (R10993, EC 6.3.2.2). Catalysed by glutamate---cysteine ligase: lse_2682.
(R)-Lipoate <=> Enzyme N6-(lipoyl)lysine. ATP + (R)-Lipoate + [Lipoyl-carrier protein]-L-lysine <=> Protein N6-(lipoyl)lysine + AMP + Diphosphate (R11143, EC 6.3.1.20). Catalysed by lipoate---protein ligase: lse_0660, lse_0829.
Isomaltose <=> D-Glucose. Isomaltose + H2O <=> alpha-D-Glucose + D-Glucose (R01718, EC 3.2.1.10). Catalysed by oligo-1,6-glucosidase: malL.
Acyl-[acyl-carrier protein] <=> Acyl phosphate. Acyl-[acyl-carrier protein] + Orthophosphate <=> Acyl phosphate + Acyl-carrier protein (R12240, EC 2.3.1.274). Catalysed by phosphate acyltransferase: plsX (lse_1789).
(R)-Lipoate <=> Lipoylprotein. ATP + (R)-Lipoate + Glycine cleavage system H <=> Lipoylprotein + AMP + Diphosphate (R12433, EC 6.3.1.20). Catalysed by lipoate---protein ligase: lse_0660, lse_0829.
Dihydrolipoate <=> Dihydrolipoyl-AMP. ATP + Dihydrolipoate <=> Dihydrolipoyl-AMP + Diphosphate (R12434). Catalysed by lipoate---protein ligase: lse_0660, lse_0829.
Daidzin <=> Daidzein. Daidzin + H2O <=> Daidzein + beta-D-Glucose (R13051, EC 3.2.1.21). Catalysed by beta-glucosidase: lse_1012, lse_1529, lse_1700; beta-glucosidase: lse_0321.
Acyl-[acyl-carrier protein] + Malonyl-[acyl-carrier protein] <=> 3-Oxoacyl-[acyl-carrier protein] + CO2 + Acyl-carrier protein (R02768, EC 2.3.1.179). Catalysed by 3-oxoacyl-[acyl-carrier-protein] synthase II: fabF.

## Other genes on the map
atpB (lse_2435): ATP synthase F0, A subunit [K02108]
atpF (lse_2433): ATP synthase F0, B subunit [K02109]
lse_0539: ATP synthase F0, C subunit family protein [K02110]
atpE (lse_2434): ATP synthase F0, C subunit [K02110]
atpA-2 (lse_0541): ATP synthase F1 alpha chain [K02111; EC 7.1.2.2, 7.2.2.1]
atpA (lse_2431): ATP synthase F1, alpha subunit [K02111; EC 7.1.2.2, 7.2.2.1]
atpD-2 (lse_0543): ATP synthase F1 beta subunit [K02112; EC 7.1.2.2, 7.2.2.1]
atpD (lse_2429): ATP synthase F1, beta subunit [K02112; EC 7.1.2.2, 7.2.2.1]
lse_0540: ATP synthase F1, delta subunit, putative [K02113]
atpH (lse_2432): ATP synthase F1, delta subunit [K02113]
lse_0544: ATP synthase F1, epsilon subunit, putative [K02114]
atpC (lse_2428): ATP synthase F1, epsilon subunit [K02114]
lse_0542: ATP synthase F1, gamma subunit, putative [K02115]
atpG (lse_2430): ATP synthase F1, gamma subunit [K02115]
nagB (lse_0859): glucosamine-6-phosphate isomerase [K02564; EC 3.5.99.6]
lse_2265: glucosamine-6-phosphate isomerase, putative [K02564; EC 3.5.99.6]
lse_2296: pyridine nucleotide-disulfide oxidoreductase family protein [K03885; EC 1.6.5.9]
lse_2543: pyridine nucleotide-disulfide oxidoreductase family protein [K03885; EC 1.6.5.9]
pbpA (lse_1876): penicillin-binding protein [K05366; EC 2.4.99.28, 3.4.16.4]
lse_2666: unnamed protein product [K07258; EC 3.4.16.4]
lse_1835: D-alanyl-D-alanine carboxypeptidase, putative [K07260; EC 3.4.17.14]
pbpB (lse_2019): penicillin-binding protein [K08724]
lse_0269: aminotransferase, classes I and II [K08969; EC 2.6.1.117]
lse_2209: penicillin-binding protein [K12555; EC 2.4.99.28, 3.4.16.4]
lse_1357: penicillin-binding transpeptidase domain protein [K21465]

This pathway is Metabolic pathways - Listeria seeligeri.
KEGG pathway lsg01100

## Modules complete in this genome
Valine/isoleucine biosynthesis, pyruvate => valine / 2-oxobutanoate => isoleucine (M00019)
Cysteine biosynthesis, serine => cysteine (M00021)
Shikimate pathway, phosphoenolpyruvate + erythrose-4P => chorismate (M00022)
Tryptophan biosynthesis, chorismate => tryptophan (M00023)
C10-C20 isoprenoid biosynthesis, bacteria (M00364)
Histidine biosynthesis, PRPP => histidine (M00026)
Ornithine biosynthesis, glutamate => ornithine (M00028)
De novo purine biosynthesis, PRPP + glutamine => IMP (M00048)
Adenine ribonucleotide biosynthesis, IMP => ADP,ATP (M00049)
Guanine ribonucleotide biosynthesis, IMP => GDP,GTP (M00050)
Pyrimidine ribonucleotide biosynthesis, UMP => UDP/UTP,CDP/CTP (M00052)
Deoxyribonucleotide biosynthesis, ADP/GDP/CDP/UDP => dATP/dGTP/dCTP/dUTP (M00053)
C1-unit interconversion, prokaryotes (M00140)
Citrate cycle, first carbon oxidation, oxaloacetate => 2-oxoglutarate (M00010)
Glycolysis, core module involving three-carbon compounds (M00002)
Pentose phosphate pathway (Pentose phosphate cycle) (M00004)
PRPP biosynthesis, ribose-5P => PRPP (M00005)
Pentose phosphate pathway, oxidative phase, glucose-6P => ribulose-5P (M00006)
Glycolysis (Embden-Meyerhof pathway), glucose => pyruvate (M00001)
NAD biosynthesis, aspartate => quinolinate => NAD (M00115)
Menaquinone biosynthesis, chorismate (+ polyprenyl-PP) => menaquinol (M00116)
Pantothenate biosynthesis, valine/L-aspartate => pantothenate (M00119)
Lysine biosynthesis, acetyl-DAP pathway, aspartate => lysine (M00525)
Pentose phosphate pathway, non-oxidative phase, fructose-6P => ribose-5P (M00007)
Proline biosynthesis, glutamate => proline (M00015)
Methionine biosynthesis, aspartate => homoserine => methionine (M00017)
Threonine biosynthesis, aspartate => homoserine => threonine (M00018)
Coenzyme A biosynthesis, pantothenate => CoA (M00120)
UDP-Glc biosynthesis, Glc => UDP-Glc (M00549)
Glycine cleavage system (M00621)
Cytochrome aa3-600 menaquinol oxidase (M00416)
Isoleucine biosynthesis, threonine => 2-oxobutanoate => isoleucine (M00570)
F-type ATPase, prokaryotes and chloroplasts (M00157)
Phosphate acetyltransferase-acetate kinase pathway, acetyl-CoA => acetate (M00579)
Leucine biosynthesis, 2-oxoisovalerate => 2-oxoisocaproate (M00432)
Fatty acid biosynthesis, initiation (M00082)
Fatty acid biosynthesis, elongation (M00083)
Pyruvate oxidation, pyruvate => acetyl-CoA (M00307)
Arginine biosynthesis, ornithine => arginine (M00844)
dTDP-L-Rha biosynthesis, Glc-1P => dTDP-L-Rha (M00793)
Molybdenum cofactor biosynthesis, GTP => molybdenum cofactor (M00880)
Pyrimidine deoxyribonucleotide biosynthesis, UDP => dTTP (M00938)
Heme biosynthesis, bacteria, glutamyl-tRNA => coproporphyrin III => heme (M00926)
UDP-GlcNAc biosynthesis, prokaryotes, Fru-6P => UDP-GlcNAc (M00909)
Pyridoxal phosphate biosynthesis, R5P + glyceraldehyde-3P + glutamine => pyridoxal-P (M00916)
Cobalamin biosynthesis, anaerobic, uroporphyrinogen III => sirohydrochlorin => cobyrinate a,c-diamide (M00924)
UDP-MurNAc biosynthesis, Fru-6P => UDP-MurNAc (M00995)
